One subsystem of AGORA2 Acinetobacter baumannii AB 2007 09 110 01 7, a genome-scale metabolic model of Acinetobacter baumannii AB 2007 09 110 01 7, version 2.01: 9 reactions and 15 genes.

reaction | equation | compartment | EC | gene rule | PMID
5 carboxymethyl 2 hydroxymuconate delta isomerase | 5-Carboxymethyl-2-hydroxymuconate <=> 5-Carboxy-2-oxohept-3-enedioate | cytosol | 5.3.3.10 | B748_RS0100190 | -
Arogenate dehydrogenase (NAD+) | L-Arogenate + NAD+ <=> CO2 + NADH + L-tyrosine | cytosol | 1.3.1.43 | 1221252.3.2966_23.peg | -
Tyrosine Transaminase | 2-Oxoglutarate + L-tyrosine <=> 3-(4-hydroxyphenyl)pyruvate + L-glutamate | cytosol | 2.6.1.1, 2.6.1.5, 2.6.1.57, 2.6.1.9 | 1221252.3.1179_21.peg or 1221252.3.1636_20.peg or 1221252.3.2301_21.peg or 1221252.3.2335_21.peg or 1221252.3.258_21.peg or 1221252.3.2823_21.peg or 1221252.3.2885_21.peg or 1221252.3.2946_21.peg or 1221252.3.3060_16.peg or 1221252.3.3467_21.peg | -
4-Hydroxyphenylpyruvate:Oxygen Oxidoreductase | 3-(4-hydroxyphenyl)pyruvate + O2 => CO2 + homogentisate | cytosol | 1.13.11.27 | B748_RS0117635 | -
indolepyruvate ferredoxin oxidoreductase (hydroxyphenylpyvurate) | 3-(4-hydroxyphenyl)pyruvate + CoA + Oxidized ferredoxin + H+ <=> CO2 + Reduced ferredoxin + 4-Hydroxyphenylacetyl-CoA | cytosol | 1.2.7.8 | - | -
phenylacetate-CoA ligase (hydroxyphenylacetate) | 4-hydroxyphenylacetate + ATP + CoA <=> AMP + 4-Hydroxyphenylacetyl-CoA + Diphosphate | cytosol | 6.2.1.- | - | -
prephenate dehydrogenase | NAD+ + Prephenate => 3-(4-hydroxyphenyl)pyruvate + CO2 + NADH | cytosol | 1.3.1.12 | 1221252.3.2966_23.peg | -
PrephenateNADP+ oxidoreductase(decarboxylating) | NADP+ + Prephenate => 3-(4-hydroxyphenyl)pyruvate + CO2 + NADPH | cytosol | 1.3.1.13 | B748_RS0115345 | -
Tyramine:Oxygen Oxidoreductase (Deaminating) (Flavin-Containing) (Cytosol) | H2O + O2 + Tyramine => (4-hydroxyphenyl)acetaldehyde + Hydrogen peroxide + Ammonium | cytosol | 1.4.3.21, 1.4.3.4, 1.4.9.2, 1.4.99.4 | B748_RS0105615 | -

Genes: B748_RS0117635, B748_RS0100190, 1221252.3.2966_23.peg, B748_RS0115345, B748_RS0105615, 1221252.3.1179_21.peg, 1221252.3.1636_20.peg, 1221252.3.2301_21.peg, 1221252.3.2335_21.peg, 1221252.3.258_21.peg, 1221252.3.2823_21.peg, 1221252.3.2885_21.peg, 1221252.3.2946_21.peg, 1221252.3.3060_16.peg, 1221252.3.3467_21.peg

Subsystem: Tyrosine metabolism